One subsystem of KBase model GCF_000023125.1, a genome-scale metabolic model of Dyadobacter fermentans DSM 18053: 4 reactions and 2 genes.
The model file names no subsystems; reactions are grouped by the subsystem or pathway that their identifiers have in BiGG, VMH, KEGG or MetaCyc, so a group may be only a fragment of its pathway.

reaction | equation | compartment | EC | gene rule | PMID
2-Methyl-3-oxopropanoate:NAD+ oxidoreductase (CoA-propanoylating) | NAD + CoA + 3-Oxo-2-methylpropanoate <-> NADH + CO2 + Propionyl-CoA | cytosol | 1.2.1.27 | DFER_RS28445 | -
Propanoate:CoA ligase (ADP-forming) | ATP + CoA + Propionate <-> ADP + Phosphate + Propionyl-CoA | cytosol | 6.2.1.13 | DFER_RS24880 | -
ATP:propanoate adenylyltransferase | PPi + Propionyladenylate -> ATP + Propionate | cytosol | 6.2.1.1, 6.2.1.17 | DFER_RS24880 | -
Propionyladenylate:CoA propionyltransferase | CoA + Propionyladenylate -> AMP + H+ + Propionyl-CoA | cytosol | 6.2.1.1, 6.2.1.17 | DFER_RS24880 | -

Subsystem: Propanoate metabolism